One subsystem of Shigella_2 (cgj-tang/MAMBO_MCMC_run), a genome-scale metabolic model of Shigella boydii CDC 3083-94: 6 reactions and 9 genes.
The model file names no subsystems; reactions are grouped by the subsystem or pathway that their identifiers have in BiGG, VMH, KEGG or MetaCyc, so a group may be only a fragment of its pathway.

reaction | equation | compartment | EC | gene rule | PMID
dTTP:alpha-D-glucose-1-phosphate thymidylyltransferase | Glucose-1-phosphate + TTP <=> PPi + dTDPglucose | cytosol_0 | 2.7.7.24 | (fig|344609.11.peg.1316) or (fig|344609.11.peg.332) or (fig|344609.11.peg.4527) | -
dTDPglucose 4,6-hydro-lyase | dTDPglucose => H2O + dTDP-4-oxo-6-deoxy-D-glucose | cytosol_0 | 4.2.1.46 | (fig|344609.11.peg.1314) or (fig|344609.11.peg.4528) | -
dTDP-4-dehydro-6-deoxy-D-glucose 3,5-epimerase | dTDP-4-oxo-6-deoxy-D-glucose <=> dTDP-4-oxo-L-rhamnose | cytosol_0 | 5.1.3.13 | fig|344609.11.peg.1317 | -
dTDP-6-deoxy-L-mannose:NADP+ 4-oxidoreductase | NADP + dTDP-rhamnose <=> NADPH + H+ + dTDP-4-oxo-L-rhamnose | cytosol_0 | 1.1.1.133 | (fig|344609.11.peg.1315) or (fig|344609.11.peg.1315) | -
1D myo Inositol 3 phosphate phosphohydrolase | H2O + Inositol 3-phosphate => Phosphate + L-Inositol | cytosol_0 | 3.1.3.25 | fig|344609.11.peg.3215 | -
ATP:D-glucose 6-phosphotransferase | ATP + D-Glucose <=> ADP + H+ + D-glucose-6-phosphate | cytosol_0 | 2.7.1.1, 2.7.1.2 | fig|344609.11.peg.3050 | -

Genes: fig|344609.11.peg.1317, fig|344609.11.peg.1314, fig|344609.11.peg.4528, fig|344609.11.peg.1316, fig|344609.11.peg.332, fig|344609.11.peg.4527, fig|344609.11.peg.3215, fig|344609.11.peg.3050, fig|344609.11.peg.1315

Subsystem: Streptomycin biosynthesis